Transport, Outer Membrane Porin in Rhodococcus equi 103S
Subsystem of KBase model GCF_000196695.1, a genome-scale metabolic model of Rhodococcus equi 103S. It holds 3 reactions and 5 genes.
The model file names no subsystems; reactions are grouped by the subsystem or pathway that their identifiers have in BiGG, VMH, KEGG or MetaCyc, so a group may be only a fragment of its pathway.

- Nicotinamide ribonucleotide [extracellular space] <-> Nicotinamide ribonucleotide [cytosol]. NMN permease, encoded by REQ_RS08145.
- fe3 [extracellular space] -> fe3 [cytosol]. FE3t4, encoded by REQ_RS06175 and REQ_RS06170.
- K+ [extracellular space] <-> K+ [cytosol]. Potassium uptake (EC 1.A.1.-.-), encoded by REQ_RS21350 and REQ_RS15920.

Genes: REQ_RS08145, REQ_RS06175, REQ_RS06170, REQ_RS21350, REQ_RS15920